Valine, leucine, and isoleucine metabolism in Helicobacter pylori Hp H 44
Subsystem of AGORA2 Helicobacter pylori Hp H 44, a genome-scale metabolic model of Helicobacter pylori Hp H 44, version 2.01. It holds 15 reactions and 8 genes.
Reactions are grouped by the subsystem they have in other AGORA2 strains.

reaction | equation | compartment | EC | gene rule | PMID
2AHBUTI: (S)-2-Aceto-2-hydroxybutanoate isomerase | (S)-2-Aceto-2-hydroxybutanoate <-> (R)-3-Hydroxy-3-methyl-2-oxopentanoate | cytoplasm | 1.1.1.86, 5.4.99.3 | AYS73_RS01995 or WP_001207556.1 or AYS73_RS01995 or WP_001207556.1 | -
23DHMPO: (R)-2,3-Dihydroxy-3-methylpentanoate:NADP+ oxidoreductase | (R)-2,3-Dihydroxy-3-methylpentanoate + NADP+ <-> (R)-3-Hydroxy-3-methyl-2-oxopentanoate + H+ + NADPH | cytoplasm | 1.1.1.86 | AYS73_RS01995 or WP_001207556.1 or WP_001207556.1 or AYS73_RS01995 | -
ACLS: acetolactate synthase | H+ + 2 Pyruvate -> (S)-2-Acetolactate + CO2 | cytoplasm | 2.2.1.6 | WP_001232625.1 | -
ALACI: (S)-2-Acetolactate isomerase | (S)-2-Acetolactate <-> 2-Oxo-3-hydroxyisovalerate | cytoplasm | 5.4.99.3, 1.1.1.86 | 992049.3.416.peg | -
KARA3: ketol-acid reductoisomerase (2,3-dihydroxy-3-methylbutanoate) | (R)-2,3-Dihydroxy-3-methylbutanoate + NADP+ <-> 2-Oxo-3-hydroxyisovalerate + H+ + NADPH | cytoplasm | 1.1.1.86 | 992049.3.416.peg | -
KARA1: ketol-acid reductoisomerase (2,3-dihydroxy-3-methylbutanoate) | (R)-2,3-Dihydroxy-3-methylbutanoate + NADP+ <-> (S)-2-Acetolactate + H+ + NADPH | cytoplasm | 1.1.1.86 | 992049.3.416.peg | -
ACLS_a: pyruvatethiamin diphosphate acetaldehydetransferase | H+ + Pyruvate + Thiamine diphosphate -> CO2 + Hydroxy ethyl Thiamin diphosphate | cytoplasm | 2.2.1.6 | WP_001232625.1 | -
ILETA: Isoleucine Transaminase | 2-Oxoglutarate + L-isoleucine <-> 3-methyl-2-oxopentanoate + L-glutamate | cytoplasm | 2.6.1.42 | 992049.3.1569_18.peg | -
OIVD3: 2-oxoisovalerate dehydrogenase (acylating; 3-methyl-2-oxopentanoate) | 3-methyl-2-oxopentanoate + CoA + NAD+ -> 2-methylbutanoyl-CoA(4-) + CO2 + NADH | cytoplasm | 1.2.1.25 | - | -
LEUTA: Leucine Transaminase | 2-Oxoglutarate + L-leucine <-> 4-methyl-2-oxopentanoate + L-glutamate | cytoplasm | 2.6.1.42, 2.6.1.6, 2.6.1.67 | 992049.3.1569_18.peg | -
OIVD1r: 2-oxoisovalerate dehydrogenase (acylating; 4-methyl-2-oxopentaoate) | 4-methyl-2-oxopentanoate + CoA + NAD+ <-> CO2 + Isovaleryl-CoA + NADH | cytoplasm | 1.2.1.25 | - | -
VALTA: Valine Transaminase | 2-Oxoglutarate + L-valine <-> 3-methyl-2-oxobutanoate + L-glutamate | cytoplasm | 2.6.1.42, 2.6.1.6 | 992049.3.1569_18.peg | -
KARA2: ketol-acid reductoisomerase (2-Acetolactate) | (S)-2-Aceto-2-hydroxybutanoate + H+ + NADPH <-> (R)-2,3-Dihydroxy-3-methylpentanoate + NADP+ | cytoplasm | 1.1.1.86 | 992049.3.416.peg | -
MACCOAT: 2-Methylacetyl-CoA thiolase | 2-methylacetoacetyl-CoA(4-) + CoA -> Acetyl-CoA + Propanoyl-CoA | cytoplasm | 2.3.1.16 | AYS73_RS03670 | -
OCOAT1r: 3-oxoacid CoA-transferase (Succinyl-CoA: acetoacetate) | Acetoacetate + Succinyl-CoA <-> Acetoacetyl-CoA + Succinate | cytoplasm | 2.8.3.5 | AYS73_RS03660 or AYS73_RS03665 | -